One subsystem of sci_primary_model (kaist-sbml/gem), a genome-scale metabolic model of an organism or community that the file does not name: 3 reactions and 7 genes.

reaction | equation | compartment | EC | gene rule | PMID
Acylneuraminyl hydrolase | N-acetyl-alpha-neuraminosyl-(2->3)-beta-D-galactosylceramide + H2O <=> N-acetylneuraminate + H+ + D-galactosyl-N-acylsphingosine | cytoplasm | - | B446_11895 or B446_13015 or B446_30150 | -
Digalactosylceramide galactohydrolase | D-galactosyl-N-acylsphingosine + D-Galactose <=> H2O + digalactosylceramide | cytoplasm | - | B446_30895 or B446_18215 | -
beta-D-Galactosyl-1,4-beta-D-glucosylceramide galactohydrolase | H2O + lactosyl-N-acylsphingosine <=> D-Galactose + beta-D-glucosyl-(1<->1)-ceramide | cytoplasm | - | B446_03020 or B446_02985 | -

Subsystem: Sphingolipid metabolism